Citric Acid Cycle in an organism or community that the file does not name
Subsystem of target_model_Cluster22_t1pks (kaist-sbml/gem), a genome-scale metabolic model of an organism or community that the file does not name. It holds 10 reactions and 21 genes.

1. fumarase, EC 4.2.1.2
   H2O + Fumarate <-> L-Malate  (cytoplasm)
   Genes: XNR_RS20455

2. malate dehydrogenase, EC 1.1.1.299, 1.1.1.37
   Nicotinamide adenine dinucleotide + L-Malate <-> Nicotinamide adenine dinucleotide - reduced + Oxaloacetate + H+  (cytoplasm)
   Genes: XNR_RS19210

3. citrate synthase, EC 2.3.3.1, 2.3.3.16, 2.3.3.3
   Oxaloacetate + Acetyl-CoA + H2O -> Citrate + Coenzyme A + H+  (cytoplasm)
   Genes: XNR_RS00720 or XNR_RS20940 or XNR_RS00720 or XNR_RS20940 or XNR_RS11265

4. aconitase (half-reaction A, Citrate hydro-lyase), EC 4.2.1.3
   Citrate <-> cis-Aconitate + H2O  (cytoplasm)
   Genes: XNR_RS03845

5. aconitase (half-reaction B, Isocitrate hydro-lyase), EC 4.2.1.3
   cis-Aconitate + H2O <-> Isocitrate  (cytoplasm)
   Genes: XNR_RS03845

6. isocitrate dehydrogenase (NADP), EC 1.1.1.42
   Nicotinamide adenine dinucleotide phosphate + Isocitrate <-> CO2 + 2-Oxoglutarate + Nicotinamide adenine dinucleotide phosphate - reduced  (cytoplasm)
   Genes: XNR_RS26030

7. 2-Oxogluterate dehydrogenase, EC 1.2.1.52, 1.2.4.2, 1.8.1.4
   Nicotinamide adenine dinucleotide + Coenzyme A + 2-Oxoglutarate -> Nicotinamide adenine dinucleotide - reduced + CO2 + Succinyl-CoA  (cytoplasm)
   Genes: (XNR_RS15155 and XNR_RS23280 and XNR_RS15220 and XNR_RS07555) or (XNR_RS28150 and XNR_RS23280) or XNR_RS03340 or XNR_RS23285 or XNR_RS19880

8. succinyl-CoA synthetase (ADP-forming), EC 6.2.1.5
   ATP + Succinate + Coenzyme A <-> Phosphate + Succinyl-CoA + ADP  (cytoplasm)
   Genes: (XNR_RS19145 and XNR_RS19150) or (XNR_RS19145 and XNR_RS19150)

9. 2-Oxogluterate dehydrogenase (NADP via ferredoxin)
   2-Oxoglutarate + Nicotinamide adenine dinucleotide phosphate + Coenzyme A -> Succinyl-CoA + CO2 + Nicotinamide adenine dinucleotide phosphate - reduced  (cytoplasm)
   Genes: (XNR_RS18185 and XNR_RS18190) or (XNR_RS12350 and XNR_RS18185 and XNR_RS18190)

10. Citrate lyase, EC 4.1.3.6
   Citrate -> Oxaloacetate + Acetate  (cytoplasm)
   Genes: XNR_RS23995